docosahexaenoate biosynthesis III (6-desaturase, mammals) in Limosilactobacillus reuteri
Subsystem of I49 (AGStecher/OMM12-Resource), a genome-scale metabolic model of Limosilactobacillus reuteri. It holds 19 reactions and 1 gene.

- CoA + 3-Oxoadipyl-CoA -> Acetyl-CoA + Succinyl-CoA in the cytosol. Succinyl-CoA:acetyl-CoA C-acyltransferase (EC 2.3.1.9, 2.3.1.16), encoded by QQR15524_1.
- Acetyl-CoA + Propionyl-CoA <-> CoA + 2-Methylacetoacetyl-CoA in the cytosol. acetyl-CoA:propanoyl-CoA 2-C-acetyltransferase (EC 2.3.1.9, 2.3.1.16), encoded by QQR15524_1.
- Acetyl-CoA + Butyryl-CoA <-> CoA + 3-Oxohexanoyl-CoA in the cytosol. butanoyl-CoA:acetyl-CoA C-butanoyltransferase (EC 2.3.1.9, 2.3.1.16), encoded by QQR15524_1.
- Acetyl-CoA + Octanoyl-CoA <-> CoA + 3-Oxodecanoyl-CoA in the cytosol. Octanoyl-CoA:acetyl-CoA C-acyltransferase (EC 2.3.1.9, 2.3.1.16), encoded by QQR15524_1.
- Acetyl-CoA + Myristoyl-CoA <-> CoA + 3-Oxopalmitoyl-CoA in the cytosol. myristoyl-CoA:acetylCoA C-myristoyltransferase (EC 2.3.1.9, 2.3.1.16), encoded by QQR15524_1.
- Acetyl-CoA + Decanoyl-CoA <-> CoA + 3-Oxododecanoyl-CoA in the cytosol. Decanoyl-CoA:acetyl-CoA C-acyltransferase (EC 2.3.1.9, 2.3.1.16), encoded by QQR15524_1.
- Acetyl-CoA + Hexanoyl-CoA <-> CoA + 3-Oxooctanoyl-CoA in the cytosol. Hexanoyl-CoA:acetyl-CoA C-acyltransferase (EC 2.3.1.9, 2.3.1.16), encoded by QQR15524_1.
- CoA + Benzoyl acetyl-CoA <-> H+ + Acetyl-CoA + Benzoyl-CoA in the cytosol. rxn03796 (EC 2.3.1.9, 2.3.1.16), encoded by QQR15524_1.
- Acetyl-CoA + Acyl-CoA <-> CoA + 3-Oxoacyl-CoA in the cytosol. Acyl-CoA:acetyl-CoA C-acyltransferase (EC 2.3.1.9, 2.3.1.16), encoded by QQR15524_1.
- Acetyl-CoA + Lauroyl-CoA <-> CoA + 3-Oxotetradecanoyl-CoA in the cytosol. Lauroyl-CoA:acetyl-CoA C-acyltransferase (EC 2.3.1.9, 2.3.1.16), encoded by QQR15524_1.
- Acetyl-CoA + OPC6-CoA <-> CoA + 3-Oxo-OPC8-CoA in the cytosol. rxn07681 (EC 2.3.1.9, 2.3.1.16), encoded by QQR15524_1.
- Acetyl-CoA + OPC4-CoA <-> CoA + 3-Oxo-OPC6-CoA in the cytosol. rxn07685 (EC 2.3.1.9, 2.3.1.16), encoded by QQR15524_1.
- Acetyl-CoA + (+)-7-Isojasmonic acid CoA <-> CoA + 3-Oxo-OPC4-CoA in the cytosol. rxn07689 (EC 2.3.1.9, 2.3.1.16), encoded by QQR15524_1.
- Acetyl-CoA + (4Z,7Z,10Z,13Z,16Z,19Z)-Docosahexaenoyl-CoA <-> CoA + (6Z,9Z,12Z,15Z,18Z,21Z)-3-Oxotetracosahexa-6,9,12,15,18,21-enoyl-CoA in the cytosol. rxn07727 (EC 2.3.1.9, 2.3.1.16), encoded by QQR15524_1.
- Acetyl-CoA + (4Z,7Z,10Z,13Z,16Z)-Docosapentaenoyl-CoA <-> CoA + (6Z,9Z,12Z,15Z,18Z)-3-Oxotetracosapenta-6,9,12,15,18-enoyl-CoA in the cytosol. rxn07743 (EC 2.3.1.9, 2.3.1.16), encoded by QQR15524_1.
- CoA + 7-Methyl-3-oxo-6-octenoyl-CoA <-> Acetyl-CoA + 5-Methylhex-4-enoyl-CoA in the cytosol. 7-methyl-3-oxo-6-octenoyl-CoA:acetyl-CoA C-acyltransferase (EC 2.3.1.9, 2.3.1.16), encoded by QQR15524_1.
- CoA + 5-Methyl-3-oxo-4-hexenoyl-CoA <-> H+ + Acetyl-CoA + Dimethylacryloyl-CoA in the cytosol. 3-methylcrotonyl-CoA:acetyl-CoA C-acyltransferase (EC 2.3.1.9, 2.3.1.16), encoded by QQR15524_1.
- CoA + 3alpha,7alpha-Dihydroxy-5beta-24-oxocholestanoyl-CoA -> Propionyl-CoA + Chenodeoxyglycocholoyl-CoA in the cytosol. acetyl-CoA C-acyltransferase, putative / 3-ketoacyl-CoA thiolase, putative (EC 2.3.1.9, 2.3.1.16), encoded by QQR15524_1.
- CoA + 3-Oxostearoyl-CoA -> H+ + Acetyl-CoA + Palmitoyl-CoA in the cytosol. 3-ketoacyl-CoA thiolase (EC 2.3.1.9, 2.3.1.16), encoded by QQR15524_1.